Cardiolipin Biosynthesis CL(i-15:0/21:0/22:0/22:0) (SMP0253184, PW254952)

Organism: Homo sapiens
Category: Metabolite Pathway / Metabolic

Summary
Cardiolipin (CL) is an important component of the inner mitochondrial membrane where it constitutes about 20% of the total lipid composition. It is essential for the optimal function of numerous enzymes that are involved in mitochondrial energy metabolism (Wikipedia). Cardiolipin biosynthesis occurs mainly in the mitochondria, but there also exists an alternative synthesis route for CDP-diacylglycerol that takes place in the endoplasmic reticulum. This second route may supplement this pathway. All membrane-localized enzymes are coloured dark green in the image. First, dihydroxyacetone phosphate (or glycerone phosphate) from glycolysis is used by the cytosolic enzyme glycerol-3-phosphate dehydrogenase [NAD(+)] to synthesize sn-glycerol 3-phosphate. Second, the mitochondrial outer membrane enzyme glycerol-3-phosphate acyltransferase esterifies an acyl-group to the sn-1 position of sn-glycerol 3-phosphate to form 1-acyl-sn-glycerol 3-phosphate (lysophosphatidic acid or LPA). Third, the enzyme 1-acyl-sn-glycerol-3-phosphate acyltransferase converts LPA into phosphatidic acid (PA or 1,2-diacyl-sn-glycerol 3-phosphate) by esterifying an acyl-group to the sn-2 position of the glycerol backbone. PA is then transferred to the inner mitochondrial membrane to continue cardiolipin synthesis. Fourth, magnesium-dependent phosphatidate cytidylyltransferase catalyzes the conversion of PA into CDP-diacylglycerol. Fifth, CDP-diacylglycerol--glycerol-3-phosphate 3-phosphatidyltransferase synthesizes phosphatidylglycerophosphate (PGP). Sixth, phosphatidylglycerophosphatase and protein-tyrosine phosphatase dephosphorylates PGP to form phosphatidylglycerol (PG). Last, cardiolipin synthase catalyzes the synthesis of cardiolipin by transferring a phosphatidyl group from a second CDP-diacylglycerol to PG. It requires a divalent metal cation cofactor.

Proteins
Glycerol-3-phosphate dehydrogenase [NAD(+)], cytoplasmic (GPD1, P21695); 1-Acyl-sn-glycerol-3-phosphate acyltransferase epsilon (AGPAT5, Q9NUQ2); Phosphatidate cytidylyltransferase 2 (CDS2, O95674); CDP-diacylglycerol--glycerol-3-phosphate 3-phosphatidyltransferase, mitochondrial (PGS1, Q32NB8); Phosphatidylglycerophosphatase and protein-tyrosine phosphatase 1 (PTPMT1, Q8WUK0); Cardiolipin synthase (CRLS1, Q9UJA2); Glycerol-3-phosphate acyltransferase

Genes in the diagram
GPAM

Metabolites
CDP-DG(22:0/22:0); Coenzyme A; Cytidine monophosphate; Cytidine triphosphate; Dihydroxyacetone phosphate; Glycerol 3-phosphate; Heneicosanoyl-CoA; Hydrogen Ion; Isopentadecanoyl-CoA; LysoPA(i-15:0/0:0); NAD; NADH; PG(16:0/16:0); Phosphate; Pyrophosphate; Water

Reactions among these elements
1. Dihydroxyacetone phosphate + NADH => Glycerol 3-phosphate + NAD; enzyme: Glycerol-3-phosphate dehydrogenase [NAD(+)], cytoplasmic (GPD1)
2. Isopentadecanoyl-CoA + Glycerol 3-phosphate => Coenzyme A + LysoPA(i-15:0/0:0); enzyme: Glycerol-3-phosphate acyltransferase

References
PMID 16678169, PMID 21173190, PMID 22409430, PMID 16460752, PMID 24549054, PMID 7772607, PMID 14702039, PMID 17974005